A KEGG organism pathway
Organism: Haemophilus influenzae R2866 (nontypeable) (Prokaryotes > Bacteria > other Gammaproteobacteria > Haemophilus)
Projected from a reference pathway through KEGG orthologs, so not all of it need apply to this organism.

Genes:
- fadD (R2866_0183): Acyl-CoA synthetase [K01897; EC 6.2.1.3]
- R2866_0703: Probable long-chain-fatty-acid--CoA ligase (Long-chain acyl-CoA synthetase) (LACS) [K01897; EC 6.2.1.3]
- nudC (R2866_0143): NADH pyrophosphatase [K03426; EC 3.6.1.22]
- hktE (R2866_1454): Catalase [K03781; EC 1.11.1.6]
- sodA (R2866_1312): Superoxide dismutase [K04564; EC 1.15.1.1]

This pathway is Peroxisome - Haemophilus influenzae R2866 (nontypeable).
KEGG pathway hiz04146
Class: Cellular Processes > Transport and catabolism

Peroxisomes are essential organelles that play a key role in redox signalling and lipid homeostasis. They contribute to many crucial metabolic processes such as fatty acid oxidation, biosynthesis of ether lipids and free radical detoxification. The biogenesis of peroxisomes starts with the early peroxins PEX3, PEX16 and PEX19 and proceeds via several steps. The import of membrane proteins into peroxisomes needs PEX19 for recognition, targeting and insertion via docking at PEX3. Matrix proteins in the cytosol are recognized by peroxisomal targeting signals (PTS) and transported to the docking complex at the peroxisomal membrane. Peroxisomes' deficiencies lead to severe and often fatal inherited peroxisomal disorders (PD). PDs are usually classified in two groups. The first group is disorders of peroxisome biogenesis which include Zellweger syndrome, and the second group is single peroxisomal enzyme deficiencies.
